One subsystem of AGORA2 Staphylococcus aureus subsp aureus 21172, a genome-scale metabolic model of Staphylococcus aureus subsp aureus 21172, version 2.01: 33 reactions and 33 genes.

1. 6-phospho-beta-glucosidase, EC 3.2.1.86
   H2O + Salicin 6-phosphate → 2-(Hydroxymethyl)phenol + D-Glucose 6-phosphate  (cytosol)
   Genes: SA21172_RS10490

2. alpha-D-Glucose 6-phosphate ketol-isomerase, EC 5.3.1.9
   D-Glucose 6-phosphate ⇌ beta-D-glucose 6-phosphate  (cytosol)
   Genes: SA21172_RS04515

3. beta-D-Glucose 6-phosphate ketol-isomerase, EC 5.3.1.9
   beta-D-glucose 6-phosphate ⇌ D-Fructose 6-phosphate  (cytosol)
   Genes: SA21172_RS04515

4. Phosphofructokinase, EC 2.7.1.11
   ATP + D-Fructose 6-phosphate → ADP + D-Fructose 1,6-bisphosphate + H+  (cytosol)
   Genes: 904723.3.835_22.peg

5. Fructose-Bisphosphate Aldolase, EC 4.1.2.13
   D-Fructose 1,6-bisphosphate ⇌ Dihydroxyacetone phosphate + Glyceraldehyde 3-phosphate  (cytosol)
   Genes: 904723.3.1066_5.peg or 904723.3.2491_4.peg

6. Triose-Phosphate Isomerase, EC 5.3.1.1
   Dihydroxyacetone phosphate ⇌ Glyceraldehyde 3-phosphate  (cytosol)
   Genes: 904723.3.1935_45.peg

7. Glyceraldehyde-3-Phosphate Dehydrogenase, EC 1.2.1.12, 1.2.1.59
   Glyceraldehyde 3-phosphate + NAD+ + phosphate ⇌ 3-Phospho-D-glyceroyl phosphate + H+ + NADH  (cytosol)

8. Acylphosphatase, EC 3.6.1.7
   3-Phospho-D-glyceroyl phosphate + H2O → 3-Phospho-D-glycerate + H+ + phosphate  (cytosol)
   Genes: SA21172_RS06575

9. Phosphoglycerate Kinase, EC 2.7.2.3
   3-Phospho-D-glycerate + ATP ⇌ 3-Phospho-D-glyceroyl phosphate + ADP  (cytosol)
   Genes: 904723.3.1934_30.peg

10. D-Glyceraldehyde-3-phosphate:NADP+ oxidoreductase(phosphorylating), EC 1.2.1.13, 1.2.1.59
   Glyceraldehyde 3-phosphate + NADP+ + phosphate ⇌ 3-Phospho-D-glyceroyl phosphate + H+ + NADPH  (cytosol)
   Genes: 904723.3.1810_12.peg or 904723.3.824_15.peg

11. Phosphoglycerate Mutase, EC 5.4.2.1, 5.4.2.11, 5.4.2.12
   D-Glycerate 2-phosphate ⇌ 3-Phospho-D-glycerate  (cytosol)
   Genes: 904723.3.1936_34.peg or 904723.3.2305_33.peg

12. Fructose-Bisphosphatase, EC 3.1.3.11
   D-Fructose 1,6-bisphosphate + H2O → D-Fructose 6-phosphate + phosphate  (cytosol)
   Genes: 904723.3.2399_9.peg

13. Glucose-6-Phosphate Isomerase, EC 5.3.1.9
   D-Glucose 6-phosphate ⇌ D-Fructose 6-phosphate  (cytosol)
   Genes: 904723.3.115_27.peg

14. Phosphoglucomutase, EC 5.4.2.2, 5.4.2.5, 5.4.2.8
   D-Glucose 1-phosphate ⇌ D-Glucose 6-phosphate  (cytosol)

15. Salicin 6 phosphate glucohydrolase, EC 3.2.1.86
   H2O + Salicin 6-phosphate → 2-(Hydroxymethyl)phenol + beta-D-glucose 6-phosphate  (cytosol)
   Genes: SA21172_RS10490

16. Arbutin 6-phosphate glucohydrolase, EC 3.2.1.86
   Arbutin 6-phosphate + H2O → D-Glucose 6-phosphate + Hydroquinone  (cytosol)
   Genes: SA21172_RS10490

17. Arbutin 6-phosphate glucohydrolase, EC 3.2.1.86
   Arbutin 6-phosphate + H2O → beta-D-glucose 6-phosphate + Hydroquinone  (cytosol)
   Genes: SA21172_RS10490

18. alcohol dehydrogenase (ethanol), EC 1.1.1.1, 1.1.1.71
   Ethanol + NAD+ ⇌ Acetaldehyde + H+ + NADH  (cytosol)
   Genes: SA21172_RS11055 or SA21172_RS13975

19. Aldehyde Dehydrogenase (Acetaldehyde, NAD), EC 1.2.1.3, 1.2.1.5
   Acetaldehyde + H2O + NAD+ → Acetate + 2 H+ + NADH  (cytosol)
   Genes: SA21172_RS12960 or SA21172_RS09200

20. Acetyl Coenzyme A Synthetase, EC 6.2.1.1
   Acetate + ATP + CoA → Acetyl-CoA + AMP + Diphosphate  (cytosol)
   Genes: SA21172_RS08175

21. pyruvate dehydrogenase (dihydrolipoamide) reversible, EC 2.3.1.12
   S-Acetyldihydrolipoamide + CoA ⇌ Acetyl-CoA + dihydrolipoamide  (cytosol)
   Genes: SA21172_RS11945

22. pyruvate dehydrogenase (dihydrolipoamide dehydrogenase), EC 1.8.1.4
   dihydrolipoamide + NAD+ → H+ + lipoamide + NADH  (cytosol)
   Genes: SA21172_RS07135 or SA21172_RS11950 or SA21172_RS14025

23. Thiamin diphosphate carboxylase
   Acetaldehyde + Thiamine diphosphate ⇌ Hydroxy ethyl Thiamin diphosphate  (cytosol)
   Genes: SA21172_RS10865

24. aldehyde dehydrogenase D glyceraldehyde NAD
   D-Glyceraldehyde + H2O + NAD+ → D-glycerate + 2 H+ + NADH  (cytosol)
   Genes: SA21172_RS09200 or SA21172_RS12960

25. 6-phospho-beta-glucosidase, EC 3.2.1.86
   6-Phospho-beta-D-glucosyl-(1,4)-D-glucose + H2O → D-Glucose 6-phosphate + D-glucose  (cytosol)
   Genes: SA21172_RS10490

26. aldose 1-epimerase (glucose), reversible, EC 5.1.3.3
   beta D-glucose ⇌ D-glucose  (cytosol)
   Genes: SA21172_RS14995

27. Hexokinase (D-Glucose:ATP), EC 2.7.1.1, 2.7.1.2
   ATP + D-glucose → ADP + D-Glucose 6-phosphate + H+  (cytosol)
   Genes: SA21172_RS07275

28. Enolase, EC 4.2.1.11
   D-Glycerate 2-phosphate ⇌ H2O + Phosphoenolpyruvate  (cytosol)
   Genes: 904723.3.1937_3.peg

29. Pyruvate Kinase, EC 2.7.1.40
   ADP + H+ + Phosphoenolpyruvate → ATP + Pyruvate  (cytosol)
   Genes: 904723.3.834_36.peg

30. L-Lactate Dehydrogenase, EC 1.1.1.27
   L-lactate + NAD+ ⇌ H+ + NADH + Pyruvate  (cytosol)
   Genes: SA21172_RS10615 or SA21172_RS16285

31. fructose-1-phosphate kinase, EC 2.7.1.56
   ATP + D-Fructose 1-phosphate → ADP + D-Fructose 1,6-bisphosphate + H+  (cytosol)
   Genes: SA21172_RS13210 and SA21172_RS08855

32. ATPD-glucose 6-phosphotransferase, EC 2.7.1.1
   ATP + beta D-glucose → ADP + beta-D-glucose 6-phosphate + H+  (cytosol)
   Genes: SA21172_RS07275

33. Phosphofructokinase, EC 2.7.1.11
   ATP + D-Tagatose 6-phosphate → ADP + H+ + D-Tagatose 1,6-biphosphate  (cytosol)
   Genes: (SA21172_RS13210 and SA21172_RS08855) or SA21172_RS08000

Genes: SA21172_RS10490, SA21172_RS08175, SA21172_RS06575, SA21172_RS11055, SA21172_RS13975, SA21172_RS12960, SA21172_RS09200, 904723.3.1937_3.peg, 904723.3.1066_5.peg, 904723.3.2491_4.peg, 904723.3.2399_9.peg, SA21172_RS13210, SA21172_RS08855, SA21172_RS04515, SA21172_RS14995, 904723.3.1810_12.peg, 904723.3.824_15.peg, SA21172_RS07275, SA21172_RS10615, SA21172_RS16285, SA21172_RS11945, SA21172_RS07135, SA21172_RS11950, SA21172_RS14025, 904723.3.835_22.peg, SA21172_RS08000, 904723.3.115_27.peg, 904723.3.1934_30.peg, 904723.3.1936_34.peg, 904723.3.2305_33.peg, 904723.3.834_36.peg, SA21172_RS10865, 904723.3.1935_45.peg

Subsystem: Glycolysis/gluconeogenesis